Transport in an organism or community that the file does not name
Subsystem of NT5076 (franciscozorrilla/melanie_screen_GEMs), a genome-scale metabolic model of an organism or community that the file does not name. It holds 114 reactions and 131 genes.
The model file names no subsystems; reactions are grouped by the subsystem or pathway that their identifiers have in BiGG, VMH, KEGG or MetaCyc, so a group may be only a fragment of its pathway.

reaction | equation | compartment | EC | gene rule | PMID
2  hydroxymethyl phenol transport inout via proton symport | H+ [extracellular space] + 2 Hydroxymethyl phenol [extracellular space] <=> H+ [cytosol] + 2 Hydroxymethyl phenol [cytosol] | several | - | - | -
2 Phosphoglycolate transport inout via proton symport | H+ [extracellular space] + 2-Phosphoglycolate [extracellular space] <=> 2-Phosphoglycolate [cytosol] + H+ [cytosol] | several | - | - | -
4 aminobenzoate extracellular to cytosol | 4-Aminobenzoate [extracellular space] <=> 4-Aminobenzoate [cytosol] | several | - | - | -
N-Acetyl-D-glucosamine transport via PEP:Pyr PTS | Phosphoenolpyruvate [cytosol] + N-Acetyl-D-glucosamine [extracellular space] => N-Acetyl-D-glucosamine 6-phosphate [cytosol] + Pyruvate [cytosol] | several | - | NZ_AAXA02000015_1_9 or (NZ_AAXA02000015_1_10 and NZ_AAXA02000015_1_9) | -
L-alanine transport via ABC system | ATP [cytosol] + H2O [cytosol] + L-Alanine [extracellular space] => ADP [cytosol] + L-Alanine [cytosol] + H+ [cytosol] + Phosphate [cytosol] | several | - | NZ_AAXA02000008_1_4 or (NZ_AAXA02000008_1_2 and NZ_AAXA02000008_1_3 and NZ_AAXA02000008_1_4 and NZ_AAXA02000008_1_5) | -
L-arabinose transport via ABC system | ATP [cytosol] + H2O [cytosol] + L-Arabinose [extracellular space] => ADP [cytosol] + L-Arabinose [cytosol] + H+ [cytosol] + Phosphate [cytosol] | several | 3.6.3.17 | NZ_AAXA02000015_1_387 and NZ_AAXA02000015_1_661 | -
L-arabinose transport via proton symport | L-Arabinose [extracellular space] + H+ [extracellular space] <=> L-Arabinose [cytosol] + H+ [cytosol] | several | - | NZ_AAXA02000001_1_5 | -
Arbutin transport via PEPPyr PTS | Phosphoenolpyruvate [cytosol] + Arbutin [extracellular space] => Arbutin 6-phosphate [cytosol] + Pyruvate [cytosol] | several | - | NZ_AAXA02000015_1_10 and NZ_AAXA02000015_1_9 | -
L-aspartate transport via ABC system | ATP [cytosol] + H2O [cytosol] + L-Aspartate [extracellular space] => ADP [cytosol] + L-Aspartate [cytosol] + H+ [cytosol] + Phosphate [cytosol] | several | 3.6.3.21 | NZ_AAXA02000014_1_254 | -
L aspartate reversible transport via proton symport | L-Aspartate [extracellular space] + H+ [extracellular space] <=> L-Aspartate [cytosol] + H+ [cytosol] | several | - | NZ_AAXA02000015_1_156 | -
Calcium efflux  via ABC system | ATP [cytosol] + Calcium [cytosol] + H2O [cytosol] => ADP [cytosol] + H+ [cytosol] + Phosphate [cytosol] + Calcium [extracellular space] | several | 3.6.3, 3.6.3.8 | NZ_AAXA02000011_1_15 | -
Cadmium transport out via ABC system | ATP [cytosol] + Cadmium [cytosol] + H2O [cytosol] => ADP [cytosol] + H+ [cytosol] + Phosphate [cytosol] + Cadmium [extracellular space] | several | 3.6.3.46 | NZ_AAXA02000008_1_48 or NZ_AAXA02000016_1_177 | -
Choline transport via ABC system | ATP [cytosol] + H2O [cytosol] + Choline [extracellular space] => ADP [cytosol] + Choline [cytosol] + H+ [cytosol] + Phosphate [cytosol] | several | - | NZ_AAXA02000010_1_39 or NZ_AAXA02000013_1_231 or NZ_AAXA02000015_1_240 | -
Choline sulfate transport in via ABC system | ATP [cytosol] + H2O [cytosol] + Choline sulfate [extracellular space] => ADP [cytosol] + H+ [cytosol] + Phosphate [cytosol] + Choline sulfate [cytosol] | several | - | NZ_AAXA02000010_1_39 | -
COAt | Coenzyme A [extracellular space] <=> Coenzyme A [cytosol] | several | - | - | -
L-carnitine transport via ABC system | ATP [cytosol] + H2O [cytosol] + L-Carnitine [extracellular space] => ADP [cytosol] + L-Carnitine [cytosol] + H+ [cytosol] + Phosphate [cytosol] | several | - | NZ_AAXA02000010_1_39 or NZ_AAXA02000013_1_231 or NZ_AAXA02000015_1_240 | -
Cytosine transport in via proton symport | Cytosine [extracellular space] + H+ [extracellular space] => Cytosine [cytosol] + H+ [cytosol] | several | - | NZ_AAXA02000014_1_299 | -
Copper export via ATPase | ATP [cytosol] + Cu2+ [cytosol] + H2O [cytosol] => ADP [cytosol] + H+ [cytosol] + Phosphate [cytosol] + Cu2+ [extracellular space] | several | 3.6.3.4 | NZ_AAXA02000003_1_61 | -
D-alanine transport via proton symport | D-Alanine [extracellular space] + H+ [extracellular space] <=> D-Alanine [cytosol] + H+ [cytosol] | several | - | NZ_AAXA02000009_1_104 or NZ_AAXA02000009_1_105 or NZ_AAXA02000015_1_435 | -
Dextrin transport in via proton symport | H+ [extracellular space] + Dextrin [extracellular space] => H+ [cytosol] + Dextrin [cytosol] | several | - | - | -
Dihydroxyacetone transport via facilitated diffusion | Dihydroxyacetone [extracellular space] <=> Dihydroxyacetone [cytosol] | several | - | - | -
Dipeptide transport via ABC system  cgly | ATP [cytosol] + H2O [cytosol] + Cys-Gly [extracellular space] => ADP [cytosol] + Cys-Gly [cytosol] + H+ [cytosol] + Phosphate [cytosol] | several | - | NZ_AAXA02000015_1_399 and NZ_AAXA02000015_1_400 and NZ_AAXA02000015_1_401 and NZ_AAXA02000015_1_402 | -
D-serine transport via proton symport | H+ [extracellular space] + D-Serine [extracellular space] <=> H+ [cytosol] + D-Serine [cytosol] | several | - | NZ_AAXA02000009_1_104 | -
Ethanolamine transport inout via proton symport | Ethanolamine [extracellular space] + H+ [extracellular space] => Ethanolamine [cytosol] + H+ [cytosol] | several | - | NZ_AAXA02000010_1_15 | -
Iron (II) transport via ABC system | ATP [cytosol] + H2O [cytosol] + Fe2+ [extracellular space] => ADP [cytosol] + Fe2+ [cytosol] + H+ [cytosol] + Phosphate [cytosol] | several | - | NZ_AAXA02000015_1_187 or NZ_AAXA02000015_1_213 or NZ_AAXA02000015_1_31 or (NZ_AAXA02000004_1_8 and NZ_AAXA02000004_1_9) | -
Iron (III) transport via ABC system | ATP [cytosol] + H2O [cytosol] + Fe3+ [extracellular space] => ADP [cytosol] + Fe3+ [cytosol] + H+ [cytosol] + Phosphate [cytosol] | several | 3.6.3.30 | NZ_AAXA02000005_1_37 or NZ_AAXA02000013_1_276 or NZ_AAXA02000015_1_144 or NZ_AAXA02000015_1_31 or (NZ_AAXA02000005_1_37 and NZ_AAXA02000015_1_144) or (NZ_AAXA02000013_1_276 and NZ_AAXA02000015_1_144) | -
Iron  III  dicitrate transport via ABC system | ATP [cytosol] + H2O [cytosol] + 2 Citrate [extracellular space] + Fe3+ [extracellular space] => ADP [cytosol] + 2 Citrate [cytosol] + Fe3+ [cytosol] + H+ [cytosol] + Phosphate [cytosol] | several | - | NZ_AAXA02000015_1_144 | -
Folate transport via proton simport | H+ [extracellular space] + Folate [extracellular space] <=> H+ [cytosol] + Folate [cytosol] | several | - | - | -
Formate transport in via proton symport | Formate [extracellular space] + H+ [extracellular space] => Formate [cytosol] + H+ [cytosol] | several | - | NZ_AAXA02000012_1_99 | -
D-fructose transport via PEP:Pyr PTS | Phosphoenolpyruvate [cytosol] + D-Fructose [extracellular space] => D-Fructose 1-phosphate [cytosol] + Pyruvate [cytosol] | several | - | NZ_AAXA02000005_1_45 or NZ_AAXA02000015_1_11 or (NZ_AAXA02000005_1_45 and NZ_AAXA02000015_1_9) or (NZ_AAXA02000015_1_10 and NZ_AAXA02000015_1_11 and NZ_AAXA02000015_1_9) or (NZ_AAXA02000015_1_10 and NZ_AAXA02000015_1_230 and NZ_AAXA02000015_1_231 and NZ_AAXA02000015_1_9) | -
D-galactose transport via ABC system | ATP [cytosol] + H2O [cytosol] + D-Galactose [extracellular space] => ADP [cytosol] + D-Galactose [cytosol] + H+ [cytosol] + Phosphate [cytosol] | several | 3.6.3.17 | NZ_AAXA02000014_1_247 or NZ_AAXA02000015_1_655 or (NZ_AAXA02000014_1_242 and NZ_AAXA02000014_1_243 and NZ_AAXA02000014_1_247) | -
Galactitol transport via PEP:Pyr PTS | Phosphoenolpyruvate [cytosol] + Galactitol [extracellular space] => Galactitol 1-phosphate [cytosol] + Pyruvate [cytosol] | several | - | NZ_AAXA02000015_1_9 | -
D-galacturonate transport via proton symport, reversible | D-Galacturonate [extracellular space] + H+ [extracellular space] <=> D-Galacturonate [cytosol] + H+ [cytosol] | several | - | - | -
D-glucosamine transport via PEP:Pyr PTS | Phosphoenolpyruvate [cytosol] + D-Glucosamine [extracellular space] => D-Glucosamine 6-phosphate [cytosol] + Pyruvate [cytosol] | several | - | (NZ_AAXA02000015_1_10 and NZ_AAXA02000015_1_9) or (NZ_AAXA02000015_1_230 and NZ_AAXA02000015_1_231 and NZ_AAXA02000015_1_9) | -
Gamma butyrobetaine transport in via ABC system | ATP [cytosol] + H2O [cytosol] + Gamma-butyrobetaine [extracellular space] => ADP [cytosol] + Gamma-butyrobetaine [cytosol] + H+ [cytosol] + Phosphate [cytosol] | several | - | NZ_AAXA02000010_1_39 | -
D-glucose transport via ABC system | ATP [cytosol] + H2O [cytosol] + D-Glucose [extracellular space] => ADP [cytosol] + D-Glucose [cytosol] + H+ [cytosol] + Phosphate [cytosol] | several | 3.6.3.17 | NZ_AAXA02000015_1_655 or (NZ_AAXA02000015_1_599 and NZ_AAXA02000015_1_693 and NZ_AAXA02000015_1_694) | -
D-glucose transport via PEP:Pyr PTS | Phosphoenolpyruvate [cytosol] + D-Glucose [extracellular space] => D-Glucose 6-phosphate [cytosol] + Pyruvate [cytosol] | several | - | NZ_AAXA02000015_1_9 or (NZ_AAXA02000015_1_10 and NZ_AAXA02000015_1_9) or (NZ_AAXA02000015_1_230 and NZ_AAXA02000015_1_231 and NZ_AAXA02000015_1_9) | -
D-glucuronate transport via proton symport, reversible | D-Glucuronate [extracellular space] + H+ [extracellular space] <=> D-Glucuronate [cytosol] + H+ [cytosol] | several | - | - | -
L-glutamine transport via ABC system | ATP [cytosol] + H2O [cytosol] + L-Glutamine [extracellular space] => ADP [cytosol] + L-Glutamine [cytosol] + H+ [cytosol] + Phosphate [cytosol] | several | 3.6.3.21 | NZ_AAXA02000012_1_82 or (NZ_AAXA02000009_1_108 and NZ_AAXA02000012_1_84) or (NZ_AAXA02000009_1_110 and NZ_AAXA02000015_1_272) or (NZ_AAXA02000014_1_252 and NZ_AAXA02000014_1_253 and NZ_AAXA02000014_1_254 and NZ_AAXA02000014_1_255) | -
L-glutamate transport via ABC system | ATP [cytosol] + H2O [cytosol] + L-Glutamate [extracellular space] => ADP [cytosol] + L-Glutamate [cytosol] + H+ [cytosol] + Phosphate [cytosol] | several | 3.6.3.21 | NZ_AAXA02000014_1_254 or (NZ_AAXA02000012_1_82 and NZ_AAXA02000012_1_83) | -
L glutamate transport via proton symport  reversible | L-Glutamate [extracellular space] + H+ [extracellular space] <=> L-Glutamate [cytosol] + H+ [cytosol] | several | - | NZ_AAXA02000015_1_122 or NZ_AAXA02000015_1_156 | -
Na+/glutamate symport | L-Glutamate [extracellular space] + Sodium [extracellular space] => L-Glutamate [cytosol] + Sodium [cytosol] | several | - | NZ_AAXA02000011_1_198 or NZ_AAXA02000015_1_122 or NZ_AAXA02000015_1_156 | -
Glycerol 3 phosphate transport in via proton symport | Glycerol 3-phosphate [extracellular space] + H+ [extracellular space] => Glycerol 3-phosphate [cytosol] + H+ [cytosol] | several | - | NZ_AAXA02000015_1_779 | -
Glycine transport via ABC system | ATP [cytosol] + H2O [cytosol] + Glycine [periplasm] => ADP [cytosol] + Glycine [cytosol] + H+ [cytosol] + Phosphate [cytosol] | several | - | NZ_AAXA02000005_1_37 | -
Glycine betaine transport via ABC system | ATP [cytosol] + H2O [cytosol] + Glycine betaine [extracellular space] => ADP [cytosol] + Glycine betaine [cytosol] + H+ [cytosol] + Phosphate [cytosol] | several | - | NZ_AAXA02000010_1_39 or NZ_AAXA02000013_1_231 or NZ_AAXA02000015_1_240 | -
Glycine betaine transport via proton symport, reversible | Glycine betaine [extracellular space] + H+ [extracellular space] <=> Glycine betaine [cytosol] + H+ [cytosol] | several | - | NZ_AAXA02000002_1_32 | -
Sn-Glycerol 3-phosphate transport via ABC system | ATP [cytosol] + H2O [cytosol] + Glycerol 3-phosphate [extracellular space] => ADP [cytosol] + Glycerol 3-phosphate [cytosol] + H+ [cytosol] + Phosphate [cytosol] | several | 3.6.3.20 | NZ_AAXA02000015_1_599 or (NZ_AAXA02000013_1_111 and NZ_AAXA02000013_1_287) or (NZ_AAXA02000015_1_318 and NZ_AAXA02000015_1_694) or (NZ_AAXA02000003_1_4 and NZ_AAXA02000015_1_656 and NZ_AAXA02000015_1_661) | -
Bicarbonate transport via ABC | ATP [cytosol] + H2O [cytosol] + Bicarbonate [extracellular space] => ADP [cytosol] + H+ [cytosol] + Bicarbonate [cytosol] + Phosphate [cytosol] | several | - | NZ_AAXA02000013_1_231 | -
Mercury transport | Hg2+ [extracellular space] <=> Hg2+ [cytosol] | several | - | - | -
L-histidine transport via ABC system | ATP [cytosol] + H2O [cytosol] + L-Histidine [extracellular space] => ADP [cytosol] + H+ [cytosol] + L-Histidine [cytosol] + Phosphate [cytosol] | several | 3.6.3.21 | NZ_AAXA02000013_1_276 | -
Hydroquinone transport inout via proton symport | H+ [extracellular space] + Hydroquinone [extracellular space] <=> H+ [cytosol] + Hydroquinone [cytosol] | several | - | - | -
Indoleacetaldehyde transport  extracellular | Indole 3 acetaldehyde [cytosol] <=> Indole 3 acetaldehyde [extracellular space] | several | - | - | -
L-isoleucine transport via ABC system | ATP [cytosol] + H2O [cytosol] + L-Isoleucine [extracellular space] => ADP [cytosol] + H+ [cytosol] + L-Isoleucine [cytosol] + Phosphate [cytosol] | several | - | NZ_AAXA02000008_1_4 or (NZ_AAXA02000008_1_2 and NZ_AAXA02000008_1_3 and NZ_AAXA02000008_1_4 and NZ_AAXA02000008_1_5) | -
L isoleucine reversible transport via proton symport | H+ [extracellular space] + L-Isoleucine [extracellular space] <=> H+ [cytosol] + L-Isoleucine [cytosol] | several | - | NZ_AAXA02000008_1_62 or NZ_AAXA02000015_1_739 | -
Inositol transport in via ABC transport | ATP [cytosol] + H2O [cytosol] + Myo-Inositol [extracellular space] => ADP [cytosol] + H+ [cytosol] + Myo-Inositol [cytosol] + Phosphate [cytosol] | several | - | NZ_AAXA02000015_1_240 | -
Lactose transport via ABC system (import) | ATP [cytosol] + H2O [cytosol] + Lactose [extracellular space] => ADP [cytosol] + H+ [cytosol] + Lactose [cytosol] + Phosphate [cytosol] | several | - | NZ_AAXA02000015_1_661 and NZ_AAXA02000015_1_693 | -
Cysteate transport via ABC system | ATP [cytosol] + H2O [cytosol] + L-Cysteate [extracellular space] => ADP [cytosol] + H+ [cytosol] + Phosphate [cytosol] + L-Cysteate [cytosol] | several | - | NZ_AAXA02000013_1_232 and NZ_AAXA02000015_1_101 | -
L-leucine transport via ABC system | ATP [cytosol] + H2O [cytosol] + L-Leucine [extracellular space] => ADP [cytosol] + H+ [cytosol] + L-Leucine [cytosol] + Phosphate [cytosol] | several | - | NZ_AAXA02000008_1_4 or (NZ_AAXA02000008_1_1 and NZ_AAXA02000008_1_4) or (NZ_AAXA02000008_1_2 and NZ_AAXA02000008_1_3 and NZ_AAXA02000008_1_4 and NZ_AAXA02000008_1_5) | -
L leucine reversible transport via proton symport | H+ [extracellular space] + L-Leucine [extracellular space] <=> H+ [cytosol] + L-Leucine [cytosol] | several | - | NZ_AAXA02000008_1_62 or NZ_AAXA02000015_1_739 | -
L-leucine transport in via sodium symport | L-Leucine [periplasm] + Sodium [periplasm] <=> L-Leucine [cytosol] + Sodium [cytosol] | several | - | - | -
Malate HNa lactate antiporter | L-Lactate [cytosol] + Sodium [cytosol] + 2 H+ [extracellular space] + L-Malate [extracellular space] => 2 H+ [cytosol] + L-Malate [cytosol] + L-Lactate [extracellular space] + Sodium [extracellular space] | several | - | NZ_AAXA02000015_1_217 | -
Maltose transport via ABC system | ATP [cytosol] + H2O [cytosol] + Maltose [extracellular space] => ADP [cytosol] + H+ [cytosol] + Maltose [cytosol] + Phosphate [cytosol] | several | 3.6.3.19 | NZ_AAXA02000015_1_599 or NZ_AAXA02000015_1_655 or NZ_AAXA02000015_1_692 or (NZ_AAXA02000013_1_110 and NZ_AAXA02000013_1_111) or (NZ_AAXA02000015_1_318 and NZ_AAXA02000015_1_694) or (NZ_AAXA02000015_1_599 and NZ_AAXA02000015_1_693 and NZ_AAXA02000015_1_694) | -
MALTHPabc | ATP [cytosol] + H2O [cytosol] + Maltoheptaose [extracellular space] => ADP [cytosol] + H+ [cytosol] + Maltoheptaose [cytosol] + Phosphate [cytosol] | several | - | NZ_AAXA02000015_1_599 and NZ_AAXA02000015_1_693 and NZ_AAXA02000015_1_694 | -
Maltohexaose transport via ABC system | ATP [cytosol] + H2O [cytosol] + Maltohexaose [extracellular space] => ADP [cytosol] + H+ [cytosol] + Maltohexaose [cytosol] + Phosphate [cytosol] | several | - | NZ_AAXA02000015_1_599 | -
Maltose transport via PEP:Pyr PTS | Phosphoenolpyruvate [cytosol] + Maltose [extracellular space] => Maltose 6'-phosphate [cytosol] + Pyruvate [cytosol] | several | - | NZ_AAXA02000015_1_9 or (NZ_AAXA02000015_1_10 and NZ_AAXA02000015_1_9) | -
Maltotriose transport via ABC system | ATP [cytosol] + H2O [cytosol] + Maltotriose [extracellular space] => ADP [cytosol] + H+ [cytosol] + Maltotriose [cytosol] + Phosphate [cytosol] | several | 3.6.3 | NZ_AAXA02000015_1_599 or NZ_AAXA02000015_1_655 | -
D-mannose transport via PEP:Pyr PTS | Phosphoenolpyruvate [cytosol] + D-Mannose [extracellular space] => D-Mannose 6-phosphate [cytosol] + Pyruvate [cytosol] | several | - | (NZ_AAXA02000015_1_10 and NZ_AAXA02000015_1_9) or (NZ_AAXA02000015_1_230 and NZ_AAXA02000015_1_231 and NZ_AAXA02000015_1_9) | -
Melibiose transport via ABC system (import) | ATP [cytosol] + H2O [cytosol] + Melibiose [extracellular space] => ADP [cytosol] + H+ [cytosol] + Melibiose [cytosol] + Phosphate [cytosol] | several | - | NZ_AAXA02000015_1_655 | -
L-methionine transport via ABC system | ATP [cytosol] + H2O [cytosol] + L-Methionine [extracellular space] => ADP [cytosol] + H+ [cytosol] + L-Methionine [cytosol] + Phosphate [cytosol] | several | - | NZ_AAXA02000015_1_324 or (NZ_AAXA02000015_1_272 and NZ_AAXA02000015_1_273 and NZ_AAXA02000015_1_274) | -
L methionine S oxide transport via ABC system | ATP [cytosol] + H2O [cytosol] + L Methionine S oxide [extracellular space] => ADP [cytosol] + H+ [cytosol] + Phosphate [cytosol] + L Methionine S oxide [cytosol] | several | - | NZ_AAXA02000015_1_324 or (NZ_AAXA02000015_1_272 and NZ_AAXA02000015_1_273 and NZ_AAXA02000015_1_274) | -
L methionine R oxide transport via ABC system | ATP [cytosol] + H2O [cytosol] + L methionine R oxide [extracellular space] => ADP [cytosol] + H+ [cytosol] + Phosphate [cytosol] + L methionine R oxide [cytosol] | several | - | NZ_AAXA02000015_1_324 or (NZ_AAXA02000015_1_272 and NZ_AAXA02000015_1_273 and NZ_AAXA02000015_1_274) | -
Magnesium transport in/out via permease (no H+) | Magnesium [extracellular space] => Magnesium [cytosol] | several | - | NZ_AAXA02000010_1_77 or NZ_AAXA02000013_1_47 or NZ_AAXA02000014_1_55 | -
Manganese transport via ABC system | ATP [cytosol] + H2O [cytosol] + Mn2+ [extracellular space] => ADP [cytosol] + H+ [cytosol] + Mn2+ [cytosol] + Phosphate [cytosol] | several | 3.6.3.35 | NZ_AAXA02000013_1_62 | -
Mannitol transport via PEP:Pyr PTS | Phosphoenolpyruvate [cytosol] + D-Mannitol [extracellular space] => D-Mannitol 1-phosphate [cytosol] + Pyruvate [cytosol] | several | - | NZ_AAXA02000015_1_9 or (NZ_AAXA02000015_1_10 and NZ_AAXA02000015_1_9) | -
Molybdate transport via ABC system | ATP [cytosol] + H2O [cytosol] + Molybdate [extracellular space] => ADP [cytosol] + H+ [cytosol] + Molybdate [cytosol] + Phosphate [cytosol] | several | 3.6.3.29 | NZ_AAXA02000013_1_287 or (NZ_AAXA02000011_1_42 and NZ_AAXA02000011_1_43 and NZ_AAXA02000011_1_44) | -
Methanesulfonate transport via ABC system | ATP [cytosol] + H2O [cytosol] + Methanesulfonate [extracellular space] => ADP [cytosol] + H+ [cytosol] + Methanesulfonate [cytosol] + Phosphate [cytosol] | several | - | NZ_AAXA02000013_1_232 and NZ_AAXA02000015_1_101 | -
Nickel transport via ABC system | ATP [cytosol] + H2O [cytosol] + Nickel [extracellular space] => ADP [cytosol] + H+ [cytosol] + Nickel [cytosol] + Phosphate [cytosol] | several | 3.6.3.24 | NZ_AAXA02000015_1_324 | -
O-antigen unit (O5) translocase | H+ [periplasm] + Undecaprenyl diphosphate galactose-rhamnose-mannose-abequose-acetyl [cytosol] => H+ [cytosol] + Undecaprenyl diphosphate galactose-rhamnose-mannose-abequose-acetyl [periplasm] | several | - | - | -
O-antigen unit (O5) translocase | Undecaprenyl diphosphate galactose-rhamnose-mannose-abequose-acetyl [periplasm] => Undecaprenyl diphosphate galactose-rhamnose-mannose-abequose-acetyl [extracellular space] | several | - | - | -
Pdima translocase | Phthiocerol dimycocerosate A (Mtb) [cytosol] => Phthiocerol dimycocerosate A (Mtb) [extracellular space] | several | - | - | -
Phosphate transport via ABC system | ATP [cytosol] + H2O [cytosol] + Phosphate [extracellular space] => ADP [cytosol] + H+ [cytosol] + 2 Phosphate [cytosol] | several | 3.6.3.27 | NZ_AAXA02000012_1_182 or NZ_AAXA02000012_1_70 or (NZ_AAXA02000012_1_179 and NZ_AAXA02000012_1_180 and NZ_AAXA02000012_1_181 and NZ_AAXA02000012_1_70) or (NZ_AAXA02000012_1_182 and NZ_AAXA02000012_1_71 and NZ_AAXA02000012_1_72 and NZ_AAXA02000012_1_73) | -
Phosphate transport in/out via three Na+ symporter | 3 Sodium [extracellular space] + Phosphate [extracellular space] => 3 Sodium [cytosol] + Phosphate [cytosol] | several | - | NZ_AAXA02000013_1_293 | -
L-proline transport via ABC system | ATP [cytosol] + H2O [cytosol] + L-Proline [extracellular space] => ADP [cytosol] + H+ [cytosol] + Phosphate [cytosol] + L-Proline [cytosol] | several | - | NZ_AAXA02000010_1_39 or NZ_AAXA02000013_1_231 or NZ_AAXA02000013_1_287 or NZ_AAXA02000015_1_240 | -
Putrescine transport via ABC system | ATP [cytosol] + H2O [cytosol] + Putrescine [extracellular space] => ADP [cytosol] + H+ [cytosol] + Phosphate [cytosol] + Putrescine [cytosol] | several | 3.6.3.31 | NZ_AAXA02000010_1_39 or NZ_AAXA02000015_1_440 or (NZ_AAXA02000007_1_56 and NZ_AAXA02000009_1_72) or (NZ_AAXA02000009_1_72 and NZ_AAXA02000013_1_287) | -
Riboflavin transport in via proton symport | H+ [extracellular space] + Riboflavin [extracellular space] => H+ [cytosol] + Riboflavin [cytosol] | several | - | NZ_AAXA02000016_1_2 | -
L-rhamnose transport (ATP-dependent) | ATP [cytosol] + H2O [cytosol] + L-Rhamnose [extracellular space] => ADP [cytosol] + H+ [cytosol] + Phosphate [cytosol] + L-Rhamnose [cytosol] | several | - | NZ_AAXA02000003_1_51 and NZ_AAXA02000003_1_52 | -
Ferredoxin:NAD oxidoreductase ( 2 protons traslocation) | 3 H+ [cytosol] + Nicotinamide adenine dinucleotide [cytosol] + Ferredoxin (reduced form 4:2) [cytosol] => Nicotinamide adenine dinucleotide - reduced [cytosol] + 2 H+ [extracellular space] + Ferredoxin (oxidized form 4:2) [cytosol] | several | - | NZ_AAXA02000013_1_198 and NZ_AAXA02000013_1_199 and NZ_AAXA02000013_1_200 and NZ_AAXA02000013_1_201 and NZ_AAXA02000013_1_202 and NZ_AAXA02000013_1_203 | -
Salicin transport via PEP:Pyr PTS | Phosphoenolpyruvate [cytosol] + Salicin [extracellular space] => Pyruvate [cytosol] + Salicin 6-phosphate [cytosol] | several | - | NZ_AAXA02000015_1_10 and NZ_AAXA02000015_1_9 | -
L-serine transport via ABC system (periplasm) | ATP [cytosol] + H2O [cytosol] + L-Serine [periplasm] => ADP [cytosol] + H+ [cytosol] + Phosphate [cytosol] + L-Serine [cytosol] | several | - | NZ_AAXA02000005_1_37 | -
Sulfate transport in via proton symport | H+ [extracellular space] + Sulfate [extracellular space] => H+ [cytosol] + Sulfate [cytosol] | several | - | NZ_AAXA02000015_1_809 | -
Spermidine transport via ABC system | ATP [cytosol] + H2O [cytosol] + Spermidine [extracellular space] => ADP [cytosol] + H+ [cytosol] + Phosphate [cytosol] + Spermidine [cytosol] | several | 3.6.3.31 | NZ_AAXA02000010_1_39 or (NZ_AAXA02000007_1_56 and NZ_AAXA02000009_1_72) or (NZ_AAXA02000009_1_72 and NZ_AAXA02000013_1_287) or (NZ_AAXA02000009_1_71 and NZ_AAXA02000009_1_72 and NZ_AAXA02000009_1_73) | -
Sulfur diffusion | Sulfur [extracellular space] <=> Sulfur [cytosol] | several | - | none (spontaneous) | -
Sucrose transport via PEP:Pyr PTS | Phosphoenolpyruvate [cytosol] + Sucrose [extracellular space] => Pyruvate [cytosol] + Sucrose 6-phosphate [cytosol] | several | - | NZ_AAXA02000015_1_9 or (NZ_AAXA02000015_1_10 and NZ_AAXA02000015_1_9) | -
Sucrose ABC transporter (periplasm) | ATP [cytosol] + H2O [cytosol] + Sucrose [periplasm] => ADP [cytosol] + H+ [cytosol] + Phosphate [cytosol] + Sucrose [cytosol] | several | - | NZ_AAXA02000015_1_599 | -
Sulfate transport via ABC system | ATP [cytosol] + H2O [cytosol] + Sulfate [extracellular space] => ADP [cytosol] + H+ [cytosol] + Phosphate [cytosol] + Sulfate [cytosol] | several | 3.6.3.25 | NZ_AAXA02000013_1_231 or NZ_AAXA02000013_1_287 or NZ_AAXA02000014_1_361 | -
Tartrate/succinate antiporter | Succinate [cytosol] + L-tartrate [extracellular space] <=> L-tartrate [cytosol] + Succinate [extracellular space] | several | - | - | -
Taurine transport via ABC system | ATP [cytosol] + H2O [cytosol] + Taurine [extracellular space] => ADP [cytosol] + H+ [cytosol] + Phosphate [cytosol] + Taurine [cytosol] | several | 3.6.3.36 | NZ_AAXA02000002_1_30 or (NZ_AAXA02000013_1_231 and NZ_AAXA02000015_1_104) or (NZ_AAXA02000013_1_232 and NZ_AAXA02000015_1_101) | -
Trehalose  transport via ABC system | ATP [cytosol] + H2O [cytosol] + Trehalose [extracellular space] => ADP [cytosol] + H+ [cytosol] + Phosphate [cytosol] + Trehalose [cytosol] | several | - | NZ_AAXA02000015_1_599 and NZ_AAXA02000015_1_693 and NZ_AAXA02000015_1_694 | -
Trehalose transport via PEP:Pyr PTS | Phosphoenolpyruvate [cytosol] + Trehalose [extracellular space] => Pyruvate [cytosol] + Alpha,alpha'-Trehalose 6-phosphate [cytosol] | several | 2.7.1.69 | NZ_AAXA02000015_1_9 or (NZ_AAXA02000015_1_10 and NZ_AAXA02000015_1_9) | -
Thiosulfate transport via ABC system | ATP [cytosol] + H2O [cytosol] + Thiosulfate [extracellular space] => ADP [cytosol] + H+ [cytosol] + Phosphate [cytosol] + Thiosulfate [cytosol] | several | 3.6.3.25 | NZ_AAXA02000013_1_231 or NZ_AAXA02000013_1_287 or NZ_AAXA02000014_1_361 | -
Trithionate transport | Trithionate [extracellular space] => Trithionate [periplasm] | several | - | - | -
Uracil transport in via proton symport | H+ [extracellular space] + Uracil [extracellular space] => H+ [cytosol] + Uracil [cytosol] | several | - | NZ_AAXA02000009_1_12 or NZ_AAXA02000015_1_203 | -
Urate permease | H+ [extracellular space] + Urate [extracellular space] <=> H+ [cytosol] + Urate [cytosol] | several | - | - | -
L-valine transport via ABC system | ATP [cytosol] + H2O [cytosol] + L-Valine [extracellular space] => ADP [cytosol] + H+ [cytosol] + Phosphate [cytosol] + L-Valine [cytosol] | several | - | NZ_AAXA02000008_1_4 or (NZ_AAXA02000008_1_2 and NZ_AAXA02000008_1_3 and NZ_AAXA02000008_1_4 and NZ_AAXA02000008_1_5) | -
L valine reversible transport via proton symport | H+ [extracellular space] + L-Valine [extracellular space] <=> H+ [cytosol] + L-Valine [cytosol] | several | - | NZ_AAXA02000008_1_62 or NZ_AAXA02000015_1_739 | -
Xanthine transport in via proton symport | H+ [extracellular space] + Xanthine [extracellular space] => H+ [cytosol] + Xanthine [cytosol] | several | - | NZ_AAXA02000013_1_248 or NZ_AAXA02000015_1_854 | -
D-xylose transport via ABC system | ATP [cytosol] + H2O [cytosol] + D-Xylose [extracellular space] => ADP [cytosol] + H+ [cytosol] + Phosphate [cytosol] + D-Xylose [cytosol] | several | - | NZ_AAXA02000012_1_36 or (NZ_AAXA02000003_1_51 and NZ_AAXA02000003_1_52) or (NZ_AAXA02000015_1_599 and NZ_AAXA02000015_1_693 and NZ_AAXA02000015_1_694) | -
Zinc transport via ABC system | ATP [cytosol] + H2O [cytosol] + Zinc [extracellular space] => ADP [cytosol] + H+ [cytosol] + Phosphate [cytosol] + Zinc [cytosol] | several | 3.6.3.5 | NZ_AAXA02000013_1_276 or NZ_AAXA02000013_1_62 | -
Acetoin transport via ABC system | ATP [cytosol] + H2O [cytosol] + R Acetoin [extracellular space] => ADP [cytosol] + H+ [cytosol] + Phosphate [cytosol] + R Acetoin [cytosol] | several | - | NZ_AAXA02000010_1_28 and NZ_AAXA02000012_1_147 and NZ_AAXA02000012_1_149 | -
Acetoin efflux  via ABC system | ATP [cytosol] + H2O [cytosol] + R Acetoin [cytosol] => ADP [cytosol] + H+ [cytosol] + Phosphate [cytosol] + R Acetoin [extracellular space] | several | - | NZ_AAXA02000010_1_28 and NZ_AAXA02000012_1_147 and NZ_AAXA02000012_1_149 | -
Cobalt transport via ABC system | ATP [cytosol] + H2O [cytosol] + Co2+ [extracellular space] => ADP [cytosol] + Co2+ [cytosol] + H+ [cytosol] + Phosphate [cytosol] | several | - | NZ_AAXA02000014_1_106 or NZ_AAXA02000014_1_318 or NZ_AAXA02000016_1_124 or (NZ_AAXA02000014_1_105 and NZ_AAXA02000014_1_318) or (NZ_AAXA02000016_1_122 and NZ_AAXA02000016_1_123 and NZ_AAXA02000016_1_124) | -
Cobalt (Co+2) transport via diffusion (extracellular to cytoplasm) | Co2+ [cytosol] <=> Co2+ [extracellular space] | several | - | NZ_AAXA02000010_1_77 | -
D-ribose transport via ABC system | ATP [cytosol] + H2O [cytosol] + D-Ribose [extracellular space] => ADP [cytosol] + H+ [cytosol] + Phosphate [cytosol] + D-Ribose [cytosol] | several | 3.6.3.17 | NZ_AAXA02000012_1_36 or (NZ_AAXA02000011_1_86 and NZ_AAXA02000011_1_87) or (NZ_AAXA02000011_1_87 and NZ_AAXA02000011_1_88 and NZ_AAXA02000012_1_36) or (NZ_AAXA02000015_1_599 and NZ_AAXA02000015_1_693 and NZ_AAXA02000015_1_694) or (NZ_AAXA02000012_1_59 and NZ_AAXA02000012_1_60 and NZ_AAXA02000012_1_61 and NZ_AAXA02000012_1_65) | -
D ribose transport out via ABC system | ATP [cytosol] + H2O [cytosol] + D-Ribose [cytosol] => ADP [cytosol] + H+ [cytosol] + Phosphate [cytosol] + D-Ribose [extracellular space] | several | - | NZ_AAXA02000011_1_87 and NZ_AAXA02000011_1_88 and NZ_AAXA02000012_1_36 | -